A KEGG organism pathway
Organism: Burkholderia humptydooensis MSMB43 (Prokaryotes > Bacteria > Betaproteobacteria > Burkholderia)
Genes are placed on KEGG's reference pathway by orthology. The organism may not use every step.

Reaction sequence 1:
1. D-Galactonate => 2-Dehydro-3-deoxy-D-galactonate. D-Galactonate <=> 2-Dehydro-3-deoxy-D-galactonate + H2O (R03033, EC 4.2.1.6). Catalysed by galactonate dehydratase: AQ610_15465.
2. 2-Dehydro-3-deoxy-D-galactonate => 2-Dehydro-3-deoxy-6-phospho-D-galactonate. ATP + 2-Dehydro-3-deoxy-D-galactonate <=> ADP + 2-Dehydro-3-deoxy-6-phospho-D-galactonate (R03387, EC 2.7.1.58). Catalysed by 2-dehydro-3-deoxygalactonokinase: AQ610_03055.
3. 2-Dehydro-3-deoxy-6-phospho-D-galactonate => D-Glyceraldehyde 3-phosphate. 2-Dehydro-3-deoxy-6-phospho-D-galactonate <=> Pyruvate + D-Glyceraldehyde 3-phosphate (R01064, EC 4.1.2.21). Catalysed by 2-dehydro-3-deoxyphosphogalactonate aldolase: AQ610_03060.
4. D-Glyceraldehyde 3-phosphate => 3-Phospho-D-glyceroyl phosphate. D-Glyceraldehyde 3-phosphate + Orthophosphate + NAD+ <=> 3-Phospho-D-glyceroyl phosphate + NADH + H+ (R01061, EC 1.2.1.12). Catalysed by glyceraldehyde 3-phosphate dehydrogenase (phosphorylating): gapA (AQ610_03150).
5. 3-Phospho-D-glyceroyl phosphate => 3-Phospho-D-glycerate. ATP + 3-Phospho-D-glycerate <=> ADP + 3-Phospho-D-glyceroyl phosphate (R01512, EC 2.7.2.3). Catalysed by phosphoglycerate kinase: AQ610_15130.

Reaction sequence 2 (genes listed for only part of it):
1. D-Galactose <=> alpha-D-Galactose (R10619, EC 5.1.3.3). Catalysed by aldose 1-epimerase: AQ610_03090, AQ610_09255.
2. alpha-D-Galactose => alpha-D-Galactose 1-phosphate. Reaction R01092. No gene is listed for this step.
3. alpha-D-Galactose 1-phosphate + UDP-glucose <=> UDP-alpha-D-galactose + D-Glucose 1-phosphate. Reaction R00955. No gene is listed for this step.
4. UDP-alpha-D-galactose <=> UDP-glucose. UDP-glucose <=> UDP-alpha-D-galactose (R00291, EC 5.1.3.2). Catalysed by UDP-glucose 4-epimerase: AQ610_04545, AQ610_09410.

Further reactions:
D-Tagatose 6-phosphate <=> D-Tagatose 1,6-bisphosphate. D-Tagatose 6-phosphate + ATP <=> D-Tagatose 1,6-bisphosphate + ADP (R03236, EC 2.7.1.11). Catalysed by 6-phosphofructokinase 2: AQ610_30225.
D-Tagatose 1,6-bisphosphate <=> Glycerone phosphate + D-Glyceraldehyde 3-phosphate (R01069, EC 4.1.2.40). Catalysed by D-tagatose-1,6-bisphosphate aldolase subunit GatZ/KbaZ: AQ610_14975.
D-Tagatose 6-phosphate <=> D-Tagatose 1,6-bisphosphate. CTP + D-Tagatose 6-phosphate <=> CDP + D-Tagatose 1,6-bisphosphate (R03237, EC 2.7.1.11). Catalysed by 6-phosphofructokinase 2: AQ610_30225.
D-Tagatose 6-phosphate <=> D-Tagatose 1,6-bisphosphate. UTP + D-Tagatose 6-phosphate <=> UDP + D-Tagatose 1,6-bisphosphate (R03238, EC 2.7.1.11). Catalysed by 6-phosphofructokinase 2: AQ610_30225.
D-Tagatose 6-phosphate <=> D-Tagatose 1,6-bisphosphate. ITP + D-Tagatose 6-phosphate <=> IDP + D-Tagatose 1,6-bisphosphate (R03239, EC 2.7.1.11). Catalysed by 6-phosphofructokinase 2: AQ610_30225.
alpha-D-Glucose <=> alpha-D-Glucose 6-phosphate. ATP + alpha-D-Glucose <=> ADP + alpha-D-Glucose 6-phosphate (R01786, EC 2.7.1.2). Catalysed by glucokinase: AQ610_04920.
Galactan => D-Galactose. Galactan + H2O <=> D-Galactose + Galactan (R01105, EC 3.2.1.23). Catalysed by beta-galactosidase: AQ610_10515, AQ610_17580.
D-Glucose 1-phosphate <=> UDP-glucose. UTP + D-Glucose 1-phosphate <=> Diphosphate + UDP-glucose (R00289, EC 2.7.7.9). Catalysed by UTP--glucose-1-phosphate uridylyltransferase: AQ610_04050, AQ610_11060, AQ610_22235, AQ610_24605.
D-Glucose 1-phosphate <=> alpha-D-Glucose 6-phosphate (R00959, EC 5.4.2.2). Catalysed by phosphomannomutase / phosphoglucomutase: AQ610_04565.

Name of this pathway: Galactose metabolism - Burkholderia humptydooensis MSMB43
KEGG pathway bud00052
Class: Metabolism > Carbohydrate metabolism

Modules complete in this genome:
Galactonate degradation, De Ley-Doudoroff pathway, galactonate => glycerate-3P (M00552)
